AGORA2 Enterococcus faecium LCT EF128: Pentose and glucuronate interconversions
Organism: Enterococcus faecium LCT EF128
27 reactions and 41 genes.

1. arabinose-5-phosphate isomerase (A5PISO), EC 5.3.1.13
   D-ribulose 5-phosphate(2-) <-> D-Arabinose 5-phosphate  (cytosol)
   Genes: Y7G_RS0101290
   MetaNetX MNXR300

2. D-Arabinonate hydro-lyase (ABNTHL)
   D-Arabinonate <-> 2-Dehydro-3-deoxy-D-xylonate + Water  (cytosol)
   Genes: WP_002287570.1

3. L-arabinitol:NADP oxidoreductase (ABTOXy), EC 1.1.1.21
   L-arabinitol + Nicotinamide adenine dinucleotide phosphate <-> L-arabinose + proton + Nicotinamide adenine dinucleotide phosphate - reduced  (cytosol)
   Genes: Y7G_RS0108205
   MetaNetX MNXR757

4. L-arabinose isomerase (ARAI), EC 5.3.1.4
   L-arabinose <-> L-Ribulose  (cytosol)
   Genes: (Y7G_RS0110480 or araA) or (manA or Y7G_RS0110400)
   MetaNetX MNXR5440

5. altronate hydrolase (ALTRH), EC 4.2.1.7
   D-Altronate -> 2-Dehydro-3-deoxy-D-gluconate + Water  (cytosol)
   Genes: E6A31_RS12030
   MetaNetX MNXR686

6. 2-dehydro-3-deoxygluconokinase (DDGLK), EC 2.7.1.178, 2.7.1.45
   2-Dehydro-3-deoxy-D-gluconate + ATP -> 2-Dehydro-3-deoxy-D-gluconate 6-phosphate + ADP + proton  (cytosol)
   Genes: Y7G_RS0101285 or Y7G_RS0108245

7. 2-deoxy-D-gluconate 3-dehydrogenase (DGC3D2)
   2-Dehydro-3-deoxy-D-gluconate + Nicotinamide adenine dinucleotide <-> 2,5-Diketo-3-deoxy-D-gluconate + proton + Nicotinamide adenine dinucleotide - reduced  (cytosol)
   Genes: Y7G_RS0101295

8. 2-deoxy-D-gluconate 3-dehydrogenase (DOGDH)
   2-Deoxy-D-gluconate + Nicotinamide adenine dinucleotide <-> 3-Dehydro-2-deoxy-D-gluconate + proton + Nicotinamide adenine dinucleotide - reduced  (cytosol)
   Genes: Y7G_RS0101295

9. GDP-L-galactose phosphorylase (GDPGALP)
   hydrogenphosphate + GDP-L-galactose <-> D-galactopyranose 1-phosphate + GDP + proton  (cytosol)
   Genes: WP_002334542.1

10. D-Gluconate:NAD+ 5-oxidoreductase (GLCNOR)
   D-gluconate + Nicotinamide adenine dinucleotide <-> 5-Dehydro-D-gluconate + proton + Nicotinamide adenine dinucleotide - reduced  (cytosol)
   Genes: WP_002294167.1

11. D-Galactono-1,4-lactone hydroxyacylhydrolase (GLHAH)
   gamma-D-Galactonolactone + Water <-> D-Galactonate + proton  (cytosol)
   Genes: pth

12. ATP:D-galacturonate 1-phosphotransferase (GLRNTPT)
   ATP + D-Galacturonate <-> ADP + D-Galacturonate 1-phosphate  (cytosol)
   Genes: udk

13. glucuronate isomerase (D-glucuronate) (GUI1), EC 5.3.1.12
   D-glucuronate <-> D-Fructuronate  (cytosol)
   Genes: WP_002286000.1 or Y7G_RS0111260
   MetaNetX MNXR2849

14. Mannonate oxidoreductase (MANAO), EC 1.1.1.57
   D-Mannonate + Nicotinamide adenine dinucleotide <-> D-Fructuronate + proton + Nicotinamide adenine dinucleotide - reduced  (cytosol)
   Genes: Y7G_RS0106365
   MetaNetX MNXR3421

15. glucuronate isomerase (D-galacturonate) (GUI2), EC 5.3.1.12
   D-Galacturonate <-> D-Tagaturonate  (cytosol)
   Genes: WP_002286000.1 or Y7G_RS0111260
   MetaNetX MNXR84894

16. tagaturonate reductase (TAGURr), EC 1.1.1.58
   D-Altronate + Nicotinamide adenine dinucleotide <-> proton + Nicotinamide adenine dinucleotide - reduced + D-Tagaturonate  (cytosol)
   Genes: Y7G_RS0111250
   MetaNetX MNXR4977

17. lacaldehyde reductase (R-propane-1,2-diol forming) (LCARR), EC 1.1.1.77
   proton + (R)-lactaldehyde + Nicotinamide adenine dinucleotide - reduced <-> (R)-propane-1,2-diol + Nicotinamide adenine dinucleotide  (cytosol)
   Genes: WP_002294171.1 or Y7G_RS0101270
   MetaNetX MNXR30684

18. D-mannonate hydrolyase (MNNH), EC 4.2.1.8
   D-Mannonate -> 2-Dehydro-3-deoxy-D-gluconate + Water  (cytosol)
   Genes: WP_002296275.1 or Y7G_RS0106370 or Y7G_RS0106135 or uxuA
   MetaNetX MNXR3617

19. L-ribulose-5-phosphate 3-epimerase (RB5PE), EC 5.1.3.22, 5.-.-.-
   L-Ribulose 5-phosphate <-> L-Xylulose 5-phosphate  (cytosol)
   Genes: 1178528.3.2274_38.peg
   MetaNetX MNXR5347

20. L-ribulose-phosphate 4-epimerase (RBP4E), EC 5.1.3.4
   L-Ribulose 5-phosphate <-> D-xylulose 5-phosphate(2-)  (cytosol)
   Genes: E6A31_RS10670 or Y7G_RS0110485 or Y7G_RS0108440
   MetaNetX MNXR4588

21. Rhamnulokinase (RMK2), EC 2.7.1.5
   ATP + L-xylulose <-> ADP + proton + L-Xylulose 1-phosphate  (cytosol)
   Genes: WP_002288250.1 or Y7G_RS0101250
   MetaNetX MNXR73818

22. Rhamnulose-1-phosphate aldolase (xylulose-1-phosphate) (RMPA2), EC 4.1.2.19
   L-Xylulose 1-phosphate -> Dihydroxyacetone phosphate + glycolaldehyde  (cytosol)
   Genes: Y7G_RS0105020
   MetaNetX MNXR55400

23. UDP galactose:undecaprenyl-phosphate galactose phosphotransferase (UCPGPT)
   Undecaprenyl phosphate + UDP-D-galactose(2-) <-> alpha-D-Galactosyl-diphosphoundecaprenol + UMP  (cytosol)
   Genes: Y7G_RS0104130 or Y7G_RS0108980

24. UDP-L-arabinose 4-epimerase (UDPAE)
   UDP-L-arabinose <-> UDP-alpha-D-xylose(2-)  (cytosol)
   Genes: E6A31_RS06845 or WP_002289253.1

25. UDP-glucose 4,6-hydro-lyase (UDP-4-dehydro-6-deoxy-D-glucose-forming) (UDPG46HL)
   UDPglucose <-> Water + UDP-4-dehydro-6-deoxy-D-glucose  (cytosol)
   Genes: uxuA or Y7G_RS0106135 or Y7G_RS0106370 or WP_002296275.1

26. UDPglucoseNAD+ oxidoreductase (UDPGDr), EC 1.1.1.22
   Water + 2 Nicotinamide adenine dinucleotide + UDPglucose <-> 3 proton + 2 Nicotinamide adenine dinucleotide - reduced + UDP-D-glucuronate  (cytosol)
   Genes: Y7G_RS0104165 or WP_002311302.1 or Y7G_RS0112745
   MetaNetX MNXR70030

27. xylose isomerase (XYLI1), EC 5.3.1.5
   aldehydo-D-xylose <-> D-xylulose  (cytosol)
   Genes: E6A31_RS08105 or Y7G_RS0104705
   MetaNetX MNXR93714